Reactions with no subsystem in an organism or community that the file does not name (part 83 of 106)
Subsystem of modelKMX_Hemoglobin (edkerk/pcSecYeastSpecies), a genome-scale metabolic model of an organism or community that the file does not name. It holds 17128 reactions and 738 genes.

15422. r_KLMA_50519_peptide_translation
   591 ATP + 1182 H2O + 591 GTP + 26 Val-tRNA(Val) + 17 Ile-tRNA(Ile) + 26 Leu-tRNA(Leu) + 3 Trp-tRNA(Trp) + 6 Met-tRNA(Met) + 7 Cys-tRNA(Cys) + 6 His-tRNA(His) + 15 Tyr-tRNA(Tyr) + 19 Ala-tRNA(Ala) + 16 Asn-tRNA(Asn) + 9 Gln-tRNA(Gln) + 15 Gly-tRNA(Gly) + 21 Lys-tRNA(Lys) + 14 Phe-tRNA(Phe) + 16 Pro-tRNA(Pro) + 19 Ser-tRNA(Ser) + 15 Thr-tRNA(Thr) + 16 Asp-tRNA(Asp) + 9 s_0428 + 20 s_0748 -> 1182 H+ + 591 ADP + 1182 phosphate + 591 GDP + 26 tRNA(Val), cytoplasmic + 17 tRNA(Ile), cytoplasmic + 26 tRNA(Leu), cytoplasmic + 3 tRNA(Trp), cytoplasmic + 6 tRNA(Met), cytoplasmic + 7 tRNA(Cys), cytoplasmic + 6 tRNA(His), cytoplasmic + 15 tRNA(Tyr), cytoplasmic + 19 tRNA(Ala), cytoplasmic + 16 tRNA(Asn), cytoplasmic + 9 tRNA(Gln), cytoplasmic + 15 tRNA(Gly), cytoplasmic + 21 tRNA(Lys), cytoplasmic + 14 tRNA(Phe), cytoplasmic + 16 tRNA(Pro), cytoplasmic + 19 tRNA(Ser), cytoplasmic + 15 tRNA(Thr), cytoplasmic + 16 tRNA(Asp), cytoplasmic + KLMA 50519 peptide + 9 s_1583 + 20 s_1591  (cytoplasm)

15423. r_KLMA_50533_peptide_translation
   1371 ATP + 2742 H2O + 1371 GTP + 66 Val-tRNA(Val) + 38 Ile-tRNA(Ile) + 51 Leu-tRNA(Leu) + 13 Trp-tRNA(Trp) + 9 Met-tRNA(Met) + 8 Cys-tRNA(Cys) + 23 His-tRNA(His) + 28 Tyr-tRNA(Tyr) + 57 Ala-tRNA(Ala) + 17 Asn-tRNA(Asn) + 17 Gln-tRNA(Gln) + 62 Gly-tRNA(Gly) + 37 Lys-tRNA(Lys) + 24 Phe-tRNA(Phe) + 39 Pro-tRNA(Pro) + 46 Ser-tRNA(Ser) + 37 Thr-tRNA(Thr) + 38 Asp-tRNA(Asp) + 31 s_0428 + 44 s_0748 -> 2742 H+ + 1371 ADP + 2742 phosphate + 1371 GDP + 66 tRNA(Val), cytoplasmic + 38 tRNA(Ile), cytoplasmic + 51 tRNA(Leu), cytoplasmic + 13 tRNA(Trp), cytoplasmic + 9 tRNA(Met), cytoplasmic + 8 tRNA(Cys), cytoplasmic + 23 tRNA(His), cytoplasmic + 28 tRNA(Tyr), cytoplasmic + 57 tRNA(Ala), cytoplasmic + 17 tRNA(Asn), cytoplasmic + 17 tRNA(Gln), cytoplasmic + 62 tRNA(Gly), cytoplasmic + 37 tRNA(Lys), cytoplasmic + 24 tRNA(Phe), cytoplasmic + 39 tRNA(Pro), cytoplasmic + 46 tRNA(Ser), cytoplasmic + 37 tRNA(Thr), cytoplasmic + 38 tRNA(Asp), cytoplasmic + KLMA 50533 peptide + 31 s_1583 + 44 s_1591  (cytoplasm)

15424. r_KLMA_50536_peptide_translation
   707 ATP + 1414 H2O + 707 GTP + 13 Val-tRNA(Val) + 22 Ile-tRNA(Ile) + 40 Leu-tRNA(Leu) + 3 Trp-tRNA(Trp) + 9 Met-tRNA(Met) + 4 Cys-tRNA(Cys) + 6 His-tRNA(His) + 15 Tyr-tRNA(Tyr) + 10 Ala-tRNA(Ala) + 22 Asn-tRNA(Asn) + 10 Gln-tRNA(Gln) + 14 Gly-tRNA(Gly) + 25 Lys-tRNA(Lys) + 16 Phe-tRNA(Phe) + 14 Pro-tRNA(Pro) + 30 Ser-tRNA(Ser) + 21 Thr-tRNA(Thr) + 31 Asp-tRNA(Asp) + 17 s_0428 + 31 s_0748 -> 1414 H+ + 707 ADP + 1414 phosphate + 707 GDP + 13 tRNA(Val), cytoplasmic + 22 tRNA(Ile), cytoplasmic + 40 tRNA(Leu), cytoplasmic + 3 tRNA(Trp), cytoplasmic + 9 tRNA(Met), cytoplasmic + 4 tRNA(Cys), cytoplasmic + 6 tRNA(His), cytoplasmic + 15 tRNA(Tyr), cytoplasmic + 10 tRNA(Ala), cytoplasmic + 22 tRNA(Asn), cytoplasmic + 10 tRNA(Gln), cytoplasmic + 14 tRNA(Gly), cytoplasmic + 25 tRNA(Lys), cytoplasmic + 16 tRNA(Phe), cytoplasmic + 14 tRNA(Pro), cytoplasmic + 30 tRNA(Ser), cytoplasmic + 21 tRNA(Thr), cytoplasmic + 31 tRNA(Asp), cytoplasmic + KLMA 50536 peptide + 17 s_1583 + 31 s_1591  (cytoplasm)

15425. r_KLMA_50550_peptide_translation
   331 ATP + 662 H2O + 331 GTP + 13 Val-tRNA(Val) + 11 Ile-tRNA(Ile) + 19 Leu-tRNA(Leu) + 2 Trp-tRNA(Trp) + 4 Met-tRNA(Met) + 3 Cys-tRNA(Cys) + 4 His-tRNA(His) + 7 Tyr-tRNA(Tyr) + 16 Ala-tRNA(Ala) + 6 Asn-tRNA(Asn) + 6 Gln-tRNA(Gln) + 13 Gly-tRNA(Gly) + 10 Lys-tRNA(Lys) + 4 Phe-tRNA(Phe) + 10 Pro-tRNA(Pro) + 9 Ser-tRNA(Ser) + 15 Thr-tRNA(Thr) + 2 Asp-tRNA(Asp) + 4 s_0428 + 7 s_0748 -> 662 H+ + 331 ADP + 662 phosphate + 331 GDP + 13 tRNA(Val), cytoplasmic + 11 tRNA(Ile), cytoplasmic + 19 tRNA(Leu), cytoplasmic + 2 tRNA(Trp), cytoplasmic + 4 tRNA(Met), cytoplasmic + 3 tRNA(Cys), cytoplasmic + 4 tRNA(His), cytoplasmic + 7 tRNA(Tyr), cytoplasmic + 16 tRNA(Ala), cytoplasmic + 6 tRNA(Asn), cytoplasmic + 6 tRNA(Gln), cytoplasmic + 13 tRNA(Gly), cytoplasmic + 10 tRNA(Lys), cytoplasmic + 4 tRNA(Phe), cytoplasmic + 10 tRNA(Pro), cytoplasmic + 9 tRNA(Ser), cytoplasmic + 15 tRNA(Thr), cytoplasmic + 2 tRNA(Asp), cytoplasmic + KLMA 50550 peptide + 4 s_1583 + 7 s_1591  (cytoplasm)

15426. r_KLMA_50565_peptide_translation
   299 ATP + 598 H2O + 299 GTP + 9 Val-tRNA(Val) + 15 Ile-tRNA(Ile) + 7 Leu-tRNA(Leu) + Trp-tRNA(Trp) + 5 Met-tRNA(Met) + 7 Cys-tRNA(Cys) + 2 His-tRNA(His) + 4 Tyr-tRNA(Tyr) + 10 Ala-tRNA(Ala) + 8 Asn-tRNA(Asn) + 6 Gln-tRNA(Gln) + 12 Gly-tRNA(Gly) + 8 Lys-tRNA(Lys) + 5 Phe-tRNA(Phe) + 7 Pro-tRNA(Pro) + 12 Ser-tRNA(Ser) + 11 Thr-tRNA(Thr) + 8 Asp-tRNA(Asp) + 4 s_0428 + 8 s_0748 -> 598 H+ + 299 ADP + 598 phosphate + 299 GDP + 9 tRNA(Val), cytoplasmic + 15 tRNA(Ile), cytoplasmic + 7 tRNA(Leu), cytoplasmic + tRNA(Trp), cytoplasmic + 5 tRNA(Met), cytoplasmic + 7 tRNA(Cys), cytoplasmic + 2 tRNA(His), cytoplasmic + 4 tRNA(Tyr), cytoplasmic + 10 tRNA(Ala), cytoplasmic + 8 tRNA(Asn), cytoplasmic + 6 tRNA(Gln), cytoplasmic + 12 tRNA(Gly), cytoplasmic + 8 tRNA(Lys), cytoplasmic + 5 tRNA(Phe), cytoplasmic + 7 tRNA(Pro), cytoplasmic + 12 tRNA(Ser), cytoplasmic + 11 tRNA(Thr), cytoplasmic + 8 tRNA(Asp), cytoplasmic + KLMA 50565 peptide + 4 s_1583 + 8 s_1591  (cytoplasm)

15427. r_KLMA_50573_peptide_translation
   609 ATP + 1218 H2O + 609 GTP + 15 Val-tRNA(Val) + 38 Ile-tRNA(Ile) + 43 Leu-tRNA(Leu) + 9 Trp-tRNA(Trp) + 13 Met-tRNA(Met) + 7 Cys-tRNA(Cys) + 12 His-tRNA(His) + 17 Tyr-tRNA(Tyr) + 17 Ala-tRNA(Ala) + 11 Asn-tRNA(Asn) + 14 Gln-tRNA(Gln) + 5 Gly-tRNA(Gly) + 18 Lys-tRNA(Lys) + 16 Phe-tRNA(Phe) + 4 Pro-tRNA(Pro) + 18 Ser-tRNA(Ser) + 19 Thr-tRNA(Thr) + 11 Asp-tRNA(Asp) + 9 s_0428 + 8 s_0748 -> 1218 H+ + 609 ADP + 1218 phosphate + 609 GDP + 15 tRNA(Val), cytoplasmic + 38 tRNA(Ile), cytoplasmic + 43 tRNA(Leu), cytoplasmic + 9 tRNA(Trp), cytoplasmic + 13 tRNA(Met), cytoplasmic + 7 tRNA(Cys), cytoplasmic + 12 tRNA(His), cytoplasmic + 17 tRNA(Tyr), cytoplasmic + 17 tRNA(Ala), cytoplasmic + 11 tRNA(Asn), cytoplasmic + 14 tRNA(Gln), cytoplasmic + 5 tRNA(Gly), cytoplasmic + 18 tRNA(Lys), cytoplasmic + 16 tRNA(Phe), cytoplasmic + 4 tRNA(Pro), cytoplasmic + 18 tRNA(Ser), cytoplasmic + 19 tRNA(Thr), cytoplasmic + 11 tRNA(Asp), cytoplasmic + KLMA 50573 peptide + 9 s_1583 + 8 s_1591  (cytoplasm)

15428. r_KLMA_50575_peptide_translation
   1735 ATP + 3470 H2O + 1735 GTP + 43 Val-tRNA(Val) + 70 Ile-tRNA(Ile) + 101 Leu-tRNA(Leu) + 9 Trp-tRNA(Trp) + 17 Met-tRNA(Met) + 9 Cys-tRNA(Cys) + 18 His-tRNA(His) + 29 Tyr-tRNA(Tyr) + 35 Ala-tRNA(Ala) + 45 Asn-tRNA(Asn) + 30 Gln-tRNA(Gln) + 34 Gly-tRNA(Gly) + 68 Lys-tRNA(Lys) + 44 Phe-tRNA(Phe) + 36 Pro-tRNA(Pro) + 79 Ser-tRNA(Ser) + 50 Thr-tRNA(Thr) + 57 Asp-tRNA(Asp) + 33 s_0428 + 60 s_0748 -> 3470 H+ + 1735 ADP + 3470 phosphate + 1735 GDP + 43 tRNA(Val), cytoplasmic + 70 tRNA(Ile), cytoplasmic + 101 tRNA(Leu), cytoplasmic + 9 tRNA(Trp), cytoplasmic + 17 tRNA(Met), cytoplasmic + 9 tRNA(Cys), cytoplasmic + 18 tRNA(His), cytoplasmic + 29 tRNA(Tyr), cytoplasmic + 35 tRNA(Ala), cytoplasmic + 45 tRNA(Asn), cytoplasmic + 30 tRNA(Gln), cytoplasmic + 34 tRNA(Gly), cytoplasmic + 68 tRNA(Lys), cytoplasmic + 44 tRNA(Phe), cytoplasmic + 36 tRNA(Pro), cytoplasmic + 79 tRNA(Ser), cytoplasmic + 50 tRNA(Thr), cytoplasmic + 57 tRNA(Asp), cytoplasmic + KLMA 50575 peptide + 33 s_1583 + 60 s_1591  (cytoplasm)

15429. r_KLMA_50578_peptide_translation
   649 ATP + 1298 H2O + 649 GTP + 23 Val-tRNA(Val) + 26 Ile-tRNA(Ile) + 33 Leu-tRNA(Leu) + 2 Trp-tRNA(Trp) + 5 Met-tRNA(Met) + 4 Cys-tRNA(Cys) + 9 His-tRNA(His) + 11 Tyr-tRNA(Tyr) + 16 Ala-tRNA(Ala) + 29 Asn-tRNA(Asn) + 6 Gln-tRNA(Gln) + 16 Gly-tRNA(Gly) + 21 Lys-tRNA(Lys) + 8 Phe-tRNA(Phe) + 15 Pro-tRNA(Pro) + 24 Ser-tRNA(Ser) + 14 Thr-tRNA(Thr) + 18 Asp-tRNA(Asp) + 24 s_0428 + 20 s_0748 -> 1298 H+ + 649 ADP + 1298 phosphate + 649 GDP + 23 tRNA(Val), cytoplasmic + 26 tRNA(Ile), cytoplasmic + 33 tRNA(Leu), cytoplasmic + 2 tRNA(Trp), cytoplasmic + 5 tRNA(Met), cytoplasmic + 4 tRNA(Cys), cytoplasmic + 9 tRNA(His), cytoplasmic + 11 tRNA(Tyr), cytoplasmic + 16 tRNA(Ala), cytoplasmic + 29 tRNA(Asn), cytoplasmic + 6 tRNA(Gln), cytoplasmic + 16 tRNA(Gly), cytoplasmic + 21 tRNA(Lys), cytoplasmic + 8 tRNA(Phe), cytoplasmic + 15 tRNA(Pro), cytoplasmic + 24 tRNA(Ser), cytoplasmic + 14 tRNA(Thr), cytoplasmic + 18 tRNA(Asp), cytoplasmic + KLMA 50578 peptide + 24 s_1583 + 20 s_1591  (cytoplasm)

15430. r_KLMA_50581_peptide_translation
   777 ATP + 1554 H2O + 777 GTP + 29 Val-tRNA(Val) + 38 Ile-tRNA(Ile) + 27 Leu-tRNA(Leu) + Trp-tRNA(Trp) + 8 Met-tRNA(Met) + 9 Cys-tRNA(Cys) + 10 His-tRNA(His) + 10 Tyr-tRNA(Tyr) + 17 Ala-tRNA(Ala) + 19 Asn-tRNA(Asn) + 22 Gln-tRNA(Gln) + 18 Gly-tRNA(Gly) + 38 Lys-tRNA(Lys) + 18 Phe-tRNA(Phe) + 15 Pro-tRNA(Pro) + 26 Ser-tRNA(Ser) + 22 Thr-tRNA(Thr) + 18 Asp-tRNA(Asp) + 17 s_0428 + 26 s_0748 -> 1554 H+ + 777 ADP + 1554 phosphate + 777 GDP + 29 tRNA(Val), cytoplasmic + 38 tRNA(Ile), cytoplasmic + 27 tRNA(Leu), cytoplasmic + tRNA(Trp), cytoplasmic + 8 tRNA(Met), cytoplasmic + 9 tRNA(Cys), cytoplasmic + 10 tRNA(His), cytoplasmic + 10 tRNA(Tyr), cytoplasmic + 17 tRNA(Ala), cytoplasmic + 19 tRNA(Asn), cytoplasmic + 22 tRNA(Gln), cytoplasmic + 18 tRNA(Gly), cytoplasmic + 38 tRNA(Lys), cytoplasmic + 18 tRNA(Phe), cytoplasmic + 15 tRNA(Pro), cytoplasmic + 26 tRNA(Ser), cytoplasmic + 22 tRNA(Thr), cytoplasmic + 18 tRNA(Asp), cytoplasmic + KLMA 50581 peptide + 17 s_1583 + 26 s_1591  (cytoplasm)

15431. r_KLMA_50592_peptide_translation
   1229 ATP + 2458 H2O + 1229 GTP + 53 Val-tRNA(Val) + 35 Ile-tRNA(Ile) + 47 Leu-tRNA(Leu) + Trp-tRNA(Trp) + 9 Met-tRNA(Met) + 2 Cys-tRNA(Cys) + 6 His-tRNA(His) + 9 Tyr-tRNA(Tyr) + 70 Ala-tRNA(Ala) + 22 Asn-tRNA(Asn) + 21 Gln-tRNA(Gln) + 44 Gly-tRNA(Gly) + 46 Lys-tRNA(Lys) + 27 Phe-tRNA(Phe) + 21 Pro-tRNA(Pro) + 38 Ser-tRNA(Ser) + 49 Thr-tRNA(Thr) + 36 Asp-tRNA(Asp) + 28 s_0428 + 50 s_0748 -> 2458 H+ + 1229 ADP + 2458 phosphate + 1229 GDP + 53 tRNA(Val), cytoplasmic + 35 tRNA(Ile), cytoplasmic + 47 tRNA(Leu), cytoplasmic + tRNA(Trp), cytoplasmic + 9 tRNA(Met), cytoplasmic + 2 tRNA(Cys), cytoplasmic + 6 tRNA(His), cytoplasmic + 9 tRNA(Tyr), cytoplasmic + 70 tRNA(Ala), cytoplasmic + 22 tRNA(Asn), cytoplasmic + 21 tRNA(Gln), cytoplasmic + 44 tRNA(Gly), cytoplasmic + 46 tRNA(Lys), cytoplasmic + 27 tRNA(Phe), cytoplasmic + 21 tRNA(Pro), cytoplasmic + 38 tRNA(Ser), cytoplasmic + 49 tRNA(Thr), cytoplasmic + 36 tRNA(Asp), cytoplasmic + KLMA 50592 peptide + 28 s_1583 + 50 s_1591  (cytoplasm)

15432. r_KLMA_50597_peptide_translation
   79 ATP + 158 H2O + 79 GTP + 5 Val-tRNA(Val) + 4 Ile-tRNA(Ile) + 5 Leu-tRNA(Leu) + 3 Met-tRNA(Met) + 2 His-tRNA(His) + Tyr-tRNA(Tyr) + 2 Ala-tRNA(Ala) + 2 Asn-tRNA(Asn) + 3 Gln-tRNA(Gln) + 2 Gly-tRNA(Gly) + 2 Lys-tRNA(Lys) + Phe-tRNA(Phe) + 3 Ser-tRNA(Ser) + 3 Thr-tRNA(Thr) + Asp-tRNA(Asp) -> 158 H+ + 79 ADP + 158 phosphate + 79 GDP + 5 tRNA(Val), cytoplasmic + 4 tRNA(Ile), cytoplasmic + 5 tRNA(Leu), cytoplasmic + 3 tRNA(Met), cytoplasmic + 2 tRNA(His), cytoplasmic + tRNA(Tyr), cytoplasmic + 2 tRNA(Ala), cytoplasmic + 2 tRNA(Asn), cytoplasmic + 3 tRNA(Gln), cytoplasmic + 2 tRNA(Gly), cytoplasmic + 2 tRNA(Lys), cytoplasmic + tRNA(Phe), cytoplasmic + 3 tRNA(Ser), cytoplasmic + 3 tRNA(Thr), cytoplasmic + tRNA(Asp), cytoplasmic + KLMA 50597 peptide  (cytoplasm)

15433. r_KLMA_50608_peptide_translation
   625 ATP + 1250 H2O + 625 GTP + 18 Val-tRNA(Val) + 15 Ile-tRNA(Ile) + 37 Leu-tRNA(Leu) + 2 Trp-tRNA(Trp) + 5 Met-tRNA(Met) + 5 Cys-tRNA(Cys) + 6 His-tRNA(His) + 10 Tyr-tRNA(Tyr) + 18 Ala-tRNA(Ala) + 12 Asn-tRNA(Asn) + 9 Gln-tRNA(Gln) + 27 Gly-tRNA(Gly) + 24 Lys-tRNA(Lys) + 17 Phe-tRNA(Phe) + 14 Pro-tRNA(Pro) + 17 Ser-tRNA(Ser) + 26 Thr-tRNA(Thr) + 25 Asp-tRNA(Asp) + 10 s_0428 + 15 s_0748 -> 1250 H+ + 625 ADP + 1250 phosphate + 625 GDP + 18 tRNA(Val), cytoplasmic + 15 tRNA(Ile), cytoplasmic + 37 tRNA(Leu), cytoplasmic + 2 tRNA(Trp), cytoplasmic + 5 tRNA(Met), cytoplasmic + 5 tRNA(Cys), cytoplasmic + 6 tRNA(His), cytoplasmic + 10 tRNA(Tyr), cytoplasmic + 18 tRNA(Ala), cytoplasmic + 12 tRNA(Asn), cytoplasmic + 9 tRNA(Gln), cytoplasmic + 27 tRNA(Gly), cytoplasmic + 24 tRNA(Lys), cytoplasmic + 17 tRNA(Phe), cytoplasmic + 14 tRNA(Pro), cytoplasmic + 17 tRNA(Ser), cytoplasmic + 26 tRNA(Thr), cytoplasmic + 25 tRNA(Asp), cytoplasmic + KLMA 50608 peptide + 10 s_1583 + 15 s_1591  (cytoplasm)

15434. r_KLMA_50609_peptide_translation
   1103 ATP + 2206 H2O + 1103 GTP + 43 Val-tRNA(Val) + 44 Ile-tRNA(Ile) + 71 Leu-tRNA(Leu) + 12 Trp-tRNA(Trp) + 7 Met-tRNA(Met) + 9 Cys-tRNA(Cys) + 9 His-tRNA(His) + 30 Tyr-tRNA(Tyr) + 21 Ala-tRNA(Ala) + 27 Asn-tRNA(Asn) + 13 Gln-tRNA(Gln) + 27 Gly-tRNA(Gly) + 21 Lys-tRNA(Lys) + 46 Phe-tRNA(Phe) + 29 Pro-tRNA(Pro) + 52 Ser-tRNA(Ser) + 28 Thr-tRNA(Thr) + 16 Asp-tRNA(Asp) + 20 s_0428 + 26 s_0748 -> 2206 H+ + 1103 ADP + 2206 phosphate + 1103 GDP + 43 tRNA(Val), cytoplasmic + 44 tRNA(Ile), cytoplasmic + 71 tRNA(Leu), cytoplasmic + 12 tRNA(Trp), cytoplasmic + 7 tRNA(Met), cytoplasmic + 9 tRNA(Cys), cytoplasmic + 9 tRNA(His), cytoplasmic + 30 tRNA(Tyr), cytoplasmic + 21 tRNA(Ala), cytoplasmic + 27 tRNA(Asn), cytoplasmic + 13 tRNA(Gln), cytoplasmic + 27 tRNA(Gly), cytoplasmic + 21 tRNA(Lys), cytoplasmic + 46 tRNA(Phe), cytoplasmic + 29 tRNA(Pro), cytoplasmic + 52 tRNA(Ser), cytoplasmic + 28 tRNA(Thr), cytoplasmic + 16 tRNA(Asp), cytoplasmic + KLMA 50609 peptide + 20 s_1583 + 26 s_1591  (cytoplasm)

15435. r_KLMA_50610_peptide_translation
   871 ATP + 1742 H2O + 871 GTP + 37 Val-tRNA(Val) + 27 Ile-tRNA(Ile) + 45 Leu-tRNA(Leu) + 5 Trp-tRNA(Trp) + 6 Met-tRNA(Met) + 2 Cys-tRNA(Cys) + 9 His-tRNA(His) + 19 Tyr-tRNA(Tyr) + 17 Ala-tRNA(Ala) + 21 Asn-tRNA(Asn) + 9 Gln-tRNA(Gln) + 41 Gly-tRNA(Gly) + 34 Lys-tRNA(Lys) + 18 Phe-tRNA(Phe) + 18 Pro-tRNA(Pro) + 22 Ser-tRNA(Ser) + 27 Thr-tRNA(Thr) + 26 Asp-tRNA(Asp) + 21 s_0428 + 31 s_0748 -> 1742 H+ + 871 ADP + 1742 phosphate + 871 GDP + 37 tRNA(Val), cytoplasmic + 27 tRNA(Ile), cytoplasmic + 45 tRNA(Leu), cytoplasmic + 5 tRNA(Trp), cytoplasmic + 6 tRNA(Met), cytoplasmic + 2 tRNA(Cys), cytoplasmic + 9 tRNA(His), cytoplasmic + 19 tRNA(Tyr), cytoplasmic + 17 tRNA(Ala), cytoplasmic + 21 tRNA(Asn), cytoplasmic + 9 tRNA(Gln), cytoplasmic + 41 tRNA(Gly), cytoplasmic + 34 tRNA(Lys), cytoplasmic + 18 tRNA(Phe), cytoplasmic + 18 tRNA(Pro), cytoplasmic + 22 tRNA(Ser), cytoplasmic + 27 tRNA(Thr), cytoplasmic + 26 tRNA(Asp), cytoplasmic + KLMA 50610 peptide + 21 s_1583 + 31 s_1591  (cytoplasm)

15436. r_KLMA_50613_peptide_translation
   1003 ATP + 2006 H2O + 1003 GTP + 28 Val-tRNA(Val) + 43 Ile-tRNA(Ile) + 46 Leu-tRNA(Leu) + 4 Trp-tRNA(Trp) + 6 Met-tRNA(Met) + 17 Cys-tRNA(Cys) + 15 His-tRNA(His) + 18 Tyr-tRNA(Tyr) + 26 Ala-tRNA(Ala) + 31 Asn-tRNA(Asn) + 15 Gln-tRNA(Gln) + 26 Gly-tRNA(Gly) + 34 Lys-tRNA(Lys) + 23 Phe-tRNA(Phe) + 15 Pro-tRNA(Pro) + 50 Ser-tRNA(Ser) + 31 Thr-tRNA(Thr) + 29 Asp-tRNA(Asp) + 14 s_0428 + 30 s_0748 -> 2006 H+ + 1003 ADP + 2006 phosphate + 1003 GDP + 28 tRNA(Val), cytoplasmic + 43 tRNA(Ile), cytoplasmic + 46 tRNA(Leu), cytoplasmic + 4 tRNA(Trp), cytoplasmic + 6 tRNA(Met), cytoplasmic + 17 tRNA(Cys), cytoplasmic + 15 tRNA(His), cytoplasmic + 18 tRNA(Tyr), cytoplasmic + 26 tRNA(Ala), cytoplasmic + 31 tRNA(Asn), cytoplasmic + 15 tRNA(Gln), cytoplasmic + 26 tRNA(Gly), cytoplasmic + 34 tRNA(Lys), cytoplasmic + 23 tRNA(Phe), cytoplasmic + 15 tRNA(Pro), cytoplasmic + 50 tRNA(Ser), cytoplasmic + 31 tRNA(Thr), cytoplasmic + 29 tRNA(Asp), cytoplasmic + KLMA 50613 peptide + 14 s_1583 + 30 s_1591  (cytoplasm)

15437. r_KLMA_50619_peptide_translation
   805 ATP + 1610 H2O + 805 GTP + 25 Val-tRNA(Val) + 21 Ile-tRNA(Ile) + 28 Leu-tRNA(Leu) + 6 Trp-tRNA(Trp) + 14 Met-tRNA(Met) + 16 His-tRNA(His) + 10 Tyr-tRNA(Tyr) + 28 Ala-tRNA(Ala) + 33 Asn-tRNA(Asn) + 67 Gln-tRNA(Gln) + 18 Gly-tRNA(Gly) + 11 Lys-tRNA(Lys) + 18 Phe-tRNA(Phe) + 13 Pro-tRNA(Pro) + 24 Ser-tRNA(Ser) + 17 Thr-tRNA(Thr) + 17 Asp-tRNA(Asp) + 18 s_0428 + 18 s_0748 -> 1610 H+ + 805 ADP + 1610 phosphate + 805 GDP + 25 tRNA(Val), cytoplasmic + 21 tRNA(Ile), cytoplasmic + 28 tRNA(Leu), cytoplasmic + 6 tRNA(Trp), cytoplasmic + 14 tRNA(Met), cytoplasmic + 16 tRNA(His), cytoplasmic + 10 tRNA(Tyr), cytoplasmic + 28 tRNA(Ala), cytoplasmic + 33 tRNA(Asn), cytoplasmic + 67 tRNA(Gln), cytoplasmic + 18 tRNA(Gly), cytoplasmic + 11 tRNA(Lys), cytoplasmic + 18 tRNA(Phe), cytoplasmic + 13 tRNA(Pro), cytoplasmic + 24 tRNA(Ser), cytoplasmic + 17 tRNA(Thr), cytoplasmic + 17 tRNA(Asp), cytoplasmic + KLMA 50619 peptide + 18 s_1583 + 18 s_1591  (cytoplasm)

15438. r_KLMA_50625_peptide_translation
   1097 ATP + 2194 H2O + 1097 GTP + 37 Val-tRNA(Val) + 58 Ile-tRNA(Ile) + 50 Leu-tRNA(Leu) + 16 Trp-tRNA(Trp) + 17 Met-tRNA(Met) + 10 Cys-tRNA(Cys) + 10 His-tRNA(His) + 21 Tyr-tRNA(Tyr) + 31 Ala-tRNA(Ala) + 23 Asn-tRNA(Asn) + 22 Gln-tRNA(Gln) + 32 Gly-tRNA(Gly) + 29 Lys-tRNA(Lys) + 25 Phe-tRNA(Phe) + 10 Pro-tRNA(Pro) + 43 Ser-tRNA(Ser) + 29 Thr-tRNA(Thr) + 33 Asp-tRNA(Asp) + 24 s_0428 + 28 s_0748 -> 2194 H+ + 1097 ADP + 2194 phosphate + 1097 GDP + 37 tRNA(Val), cytoplasmic + 58 tRNA(Ile), cytoplasmic + 50 tRNA(Leu), cytoplasmic + 16 tRNA(Trp), cytoplasmic + 17 tRNA(Met), cytoplasmic + 10 tRNA(Cys), cytoplasmic + 10 tRNA(His), cytoplasmic + 21 tRNA(Tyr), cytoplasmic + 31 tRNA(Ala), cytoplasmic + 23 tRNA(Asn), cytoplasmic + 22 tRNA(Gln), cytoplasmic + 32 tRNA(Gly), cytoplasmic + 29 tRNA(Lys), cytoplasmic + 25 tRNA(Phe), cytoplasmic + 10 tRNA(Pro), cytoplasmic + 43 tRNA(Ser), cytoplasmic + 29 tRNA(Thr), cytoplasmic + 33 tRNA(Asp), cytoplasmic + KLMA 50625 peptide + 24 s_1583 + 28 s_1591  (cytoplasm)

15439. r_KLMA_50631_peptide_translation
   997 ATP + 1994 H2O + 997 GTP + 33 Val-tRNA(Val) + 30 Ile-tRNA(Ile) + 48 Leu-tRNA(Leu) + 5 Trp-tRNA(Trp) + 11 Met-tRNA(Met) + 3 Cys-tRNA(Cys) + 8 His-tRNA(His) + 21 Tyr-tRNA(Tyr) + 26 Ala-tRNA(Ala) + 25 Asn-tRNA(Asn) + 14 Gln-tRNA(Gln) + 33 Gly-tRNA(Gly) + 44 Lys-tRNA(Lys) + 28 Phe-tRNA(Phe) + 30 Pro-tRNA(Pro) + 28 Ser-tRNA(Ser) + 20 Thr-tRNA(Thr) + 28 Asp-tRNA(Asp) + 22 s_0428 + 41 s_0748 -> 1994 H+ + 997 ADP + 1994 phosphate + 997 GDP + 33 tRNA(Val), cytoplasmic + 30 tRNA(Ile), cytoplasmic + 48 tRNA(Leu), cytoplasmic + 5 tRNA(Trp), cytoplasmic + 11 tRNA(Met), cytoplasmic + 3 tRNA(Cys), cytoplasmic + 8 tRNA(His), cytoplasmic + 21 tRNA(Tyr), cytoplasmic + 26 tRNA(Ala), cytoplasmic + 25 tRNA(Asn), cytoplasmic + 14 tRNA(Gln), cytoplasmic + 33 tRNA(Gly), cytoplasmic + 44 tRNA(Lys), cytoplasmic + 28 tRNA(Phe), cytoplasmic + 30 tRNA(Pro), cytoplasmic + 28 tRNA(Ser), cytoplasmic + 20 tRNA(Thr), cytoplasmic + 28 tRNA(Asp), cytoplasmic + KLMA 50631 peptide + 22 s_1583 + 41 s_1591  (cytoplasm)

15440. r_KLMA_50635_peptide_translation
   979 ATP + 1958 H2O + 979 GTP + 27 Val-tRNA(Val) + 41 Ile-tRNA(Ile) + 48 Leu-tRNA(Leu) + 5 Trp-tRNA(Trp) + 21 Met-tRNA(Met) + 12 Cys-tRNA(Cys) + 14 His-tRNA(His) + 17 Tyr-tRNA(Tyr) + 36 Ala-tRNA(Ala) + 25 Asn-tRNA(Asn) + 16 Gln-tRNA(Gln) + 34 Gly-tRNA(Gly) + 32 Lys-tRNA(Lys) + 22 Phe-tRNA(Phe) + 21 Pro-tRNA(Pro) + 28 Ser-tRNA(Ser) + 24 Thr-tRNA(Thr) + 27 Asp-tRNA(Asp) + 14 s_0428 + 25 s_0748 -> 1958 H+ + 979 ADP + 1958 phosphate + 979 GDP + 27 tRNA(Val), cytoplasmic + 41 tRNA(Ile), cytoplasmic + 48 tRNA(Leu), cytoplasmic + 5 tRNA(Trp), cytoplasmic + 21 tRNA(Met), cytoplasmic + 12 tRNA(Cys), cytoplasmic + 14 tRNA(His), cytoplasmic + 17 tRNA(Tyr), cytoplasmic + 36 tRNA(Ala), cytoplasmic + 25 tRNA(Asn), cytoplasmic + 16 tRNA(Gln), cytoplasmic + 34 tRNA(Gly), cytoplasmic + 32 tRNA(Lys), cytoplasmic + 22 tRNA(Phe), cytoplasmic + 21 tRNA(Pro), cytoplasmic + 28 tRNA(Ser), cytoplasmic + 24 tRNA(Thr), cytoplasmic + 27 tRNA(Asp), cytoplasmic + KLMA 50635 peptide + 14 s_1583 + 25 s_1591  (cytoplasm)

15441. r_KLMA_50636_peptide_translation
   459 ATP + 918 H2O + 459 GTP + 15 Val-tRNA(Val) + 17 Ile-tRNA(Ile) + 26 Leu-tRNA(Leu) + 2 Trp-tRNA(Trp) + 6 Met-tRNA(Met) + 4 Cys-tRNA(Cys) + 6 His-tRNA(His) + 4 Tyr-tRNA(Tyr) + 8 Ala-tRNA(Ala) + 8 Asn-tRNA(Asn) + 5 Gln-tRNA(Gln) + 18 Gly-tRNA(Gly) + 16 Lys-tRNA(Lys) + 11 Phe-tRNA(Phe) + 11 Pro-tRNA(Pro) + 12 Ser-tRNA(Ser) + 23 Thr-tRNA(Thr) + 16 Asp-tRNA(Asp) + 7 s_0428 + 14 s_0748 -> 918 H+ + 459 ADP + 918 phosphate + 459 GDP + 15 tRNA(Val), cytoplasmic + 17 tRNA(Ile), cytoplasmic + 26 tRNA(Leu), cytoplasmic + 2 tRNA(Trp), cytoplasmic + 6 tRNA(Met), cytoplasmic + 4 tRNA(Cys), cytoplasmic + 6 tRNA(His), cytoplasmic + 4 tRNA(Tyr), cytoplasmic + 8 tRNA(Ala), cytoplasmic + 8 tRNA(Asn), cytoplasmic + 5 tRNA(Gln), cytoplasmic + 18 tRNA(Gly), cytoplasmic + 16 tRNA(Lys), cytoplasmic + 11 tRNA(Phe), cytoplasmic + 11 tRNA(Pro), cytoplasmic + 12 tRNA(Ser), cytoplasmic + 23 tRNA(Thr), cytoplasmic + 16 tRNA(Asp), cytoplasmic + KLMA 50636 peptide + 7 s_1583 + 14 s_1591  (cytoplasm)

15442. r_KLMA_50637_peptide_translation
   1111 ATP + 2222 H2O + 1111 GTP + 49 Val-tRNA(Val) + 41 Ile-tRNA(Ile) + 60 Leu-tRNA(Leu) + 11 Trp-tRNA(Trp) + 20 Met-tRNA(Met) + 10 Cys-tRNA(Cys) + 10 His-tRNA(His) + 19 Tyr-tRNA(Tyr) + 48 Ala-tRNA(Ala) + 18 Asn-tRNA(Asn) + 9 Gln-tRNA(Gln) + 33 Gly-tRNA(Gly) + 21 Lys-tRNA(Lys) + 32 Phe-tRNA(Phe) + 17 Pro-tRNA(Pro) + 72 Ser-tRNA(Ser) + 32 Thr-tRNA(Thr) + 14 Asp-tRNA(Asp) + 19 s_0428 + 20 s_0748 -> 2222 H+ + 1111 ADP + 2222 phosphate + 1111 GDP + 49 tRNA(Val), cytoplasmic + 41 tRNA(Ile), cytoplasmic + 60 tRNA(Leu), cytoplasmic + 11 tRNA(Trp), cytoplasmic + 20 tRNA(Met), cytoplasmic + 10 tRNA(Cys), cytoplasmic + 10 tRNA(His), cytoplasmic + 19 tRNA(Tyr), cytoplasmic + 48 tRNA(Ala), cytoplasmic + 18 tRNA(Asn), cytoplasmic + 9 tRNA(Gln), cytoplasmic + 33 tRNA(Gly), cytoplasmic + 21 tRNA(Lys), cytoplasmic + 32 tRNA(Phe), cytoplasmic + 17 tRNA(Pro), cytoplasmic + 72 tRNA(Ser), cytoplasmic + 32 tRNA(Thr), cytoplasmic + 14 tRNA(Asp), cytoplasmic + KLMA 50637 peptide + 19 s_1583 + 20 s_1591  (cytoplasm)

15443. r_KLMA_60002_peptide_translation
   1051 ATP + 2102 H2O + 1051 GTP + 38 Val-tRNA(Val) + 39 Ile-tRNA(Ile) + 37 Leu-tRNA(Leu) + 6 Trp-tRNA(Trp) + 15 Met-tRNA(Met) + 10 Cys-tRNA(Cys) + 11 His-tRNA(His) + 26 Tyr-tRNA(Tyr) + 32 Ala-tRNA(Ala) + 23 Asn-tRNA(Asn) + 17 Gln-tRNA(Gln) + 38 Gly-tRNA(Gly) + 37 Lys-tRNA(Lys) + 14 Phe-tRNA(Phe) + 28 Pro-tRNA(Pro) + 40 Ser-tRNA(Ser) + 39 Thr-tRNA(Thr) + 38 Asp-tRNA(Asp) + 15 s_0428 + 22 s_0748 -> 2102 H+ + 1051 ADP + 2102 phosphate + 1051 GDP + 38 tRNA(Val), cytoplasmic + 39 tRNA(Ile), cytoplasmic + 37 tRNA(Leu), cytoplasmic + 6 tRNA(Trp), cytoplasmic + 15 tRNA(Met), cytoplasmic + 10 tRNA(Cys), cytoplasmic + 11 tRNA(His), cytoplasmic + 26 tRNA(Tyr), cytoplasmic + 32 tRNA(Ala), cytoplasmic + 23 tRNA(Asn), cytoplasmic + 17 tRNA(Gln), cytoplasmic + 38 tRNA(Gly), cytoplasmic + 37 tRNA(Lys), cytoplasmic + 14 tRNA(Phe), cytoplasmic + 28 tRNA(Pro), cytoplasmic + 40 tRNA(Ser), cytoplasmic + 39 tRNA(Thr), cytoplasmic + 38 tRNA(Asp), cytoplasmic + KLMA 60002 peptide + 15 s_1583 + 22 s_1591  (cytoplasm)

15444. r_KLMA_60006_peptide_translation
   1129 ATP + 2258 H2O + 1129 GTP + 25 Val-tRNA(Val) + 32 Ile-tRNA(Ile) + 51 Leu-tRNA(Leu) + 12 Trp-tRNA(Trp) + 15 Met-tRNA(Met) + 3 Cys-tRNA(Cys) + 10 His-tRNA(His) + 26 Tyr-tRNA(Tyr) + 28 Ala-tRNA(Ala) + 22 Asn-tRNA(Asn) + 18 Gln-tRNA(Gln) + 40 Gly-tRNA(Gly) + 36 Lys-tRNA(Lys) + 33 Phe-tRNA(Phe) + 36 Pro-tRNA(Pro) + 30 Ser-tRNA(Ser) + 33 Thr-tRNA(Thr) + 44 Asp-tRNA(Asp) + 26 s_0428 + 44 s_0748 -> 2258 H+ + 1129 ADP + 2258 phosphate + 1129 GDP + 25 tRNA(Val), cytoplasmic + 32 tRNA(Ile), cytoplasmic + 51 tRNA(Leu), cytoplasmic + 12 tRNA(Trp), cytoplasmic + 15 tRNA(Met), cytoplasmic + 3 tRNA(Cys), cytoplasmic + 10 tRNA(His), cytoplasmic + 26 tRNA(Tyr), cytoplasmic + 28 tRNA(Ala), cytoplasmic + 22 tRNA(Asn), cytoplasmic + 18 tRNA(Gln), cytoplasmic + 40 tRNA(Gly), cytoplasmic + 36 tRNA(Lys), cytoplasmic + 33 tRNA(Phe), cytoplasmic + 36 tRNA(Pro), cytoplasmic + 30 tRNA(Ser), cytoplasmic + 33 tRNA(Thr), cytoplasmic + 44 tRNA(Asp), cytoplasmic + KLMA 60006 peptide + 26 s_1583 + 44 s_1591  (cytoplasm)

15445. r_KLMA_60009_peptide_translation
   1213 ATP + 2426 H2O + 1213 GTP + 41 Val-tRNA(Val) + 56 Ile-tRNA(Ile) + 73 Leu-tRNA(Leu) + 19 Trp-tRNA(Trp) + 19 Met-tRNA(Met) + 9 Cys-tRNA(Cys) + 22 His-tRNA(His) + 31 Tyr-tRNA(Tyr) + 26 Ala-tRNA(Ala) + 20 Asn-tRNA(Asn) + 14 Gln-tRNA(Gln) + 22 Gly-tRNA(Gly) + 33 Lys-tRNA(Lys) + 46 Phe-tRNA(Phe) + 29 Pro-tRNA(Pro) + 43 Ser-tRNA(Ser) + 34 Thr-tRNA(Thr) + 26 Asp-tRNA(Asp) + 20 s_0428 + 23 s_0748 -> 2426 H+ + 1213 ADP + 2426 phosphate + 1213 GDP + 41 tRNA(Val), cytoplasmic + 56 tRNA(Ile), cytoplasmic + 73 tRNA(Leu), cytoplasmic + 19 tRNA(Trp), cytoplasmic + 19 tRNA(Met), cytoplasmic + 9 tRNA(Cys), cytoplasmic + 22 tRNA(His), cytoplasmic + 31 tRNA(Tyr), cytoplasmic + 26 tRNA(Ala), cytoplasmic + 20 tRNA(Asn), cytoplasmic + 14 tRNA(Gln), cytoplasmic + 22 tRNA(Gly), cytoplasmic + 33 tRNA(Lys), cytoplasmic + 46 tRNA(Phe), cytoplasmic + 29 tRNA(Pro), cytoplasmic + 43 tRNA(Ser), cytoplasmic + 34 tRNA(Thr), cytoplasmic + 26 tRNA(Asp), cytoplasmic + KLMA 60009 peptide + 20 s_1583 + 23 s_1591  (cytoplasm)

15446. r_KLMA_60019_peptide_translation
   545 ATP + 1090 H2O + 545 GTP + 19 Val-tRNA(Val) + 18 Ile-tRNA(Ile) + 21 Leu-tRNA(Leu) + 5 Trp-tRNA(Trp) + 4 Met-tRNA(Met) + 3 Cys-tRNA(Cys) + 13 His-tRNA(His) + 9 Tyr-tRNA(Tyr) + 15 Ala-tRNA(Ala) + 6 Asn-tRNA(Asn) + 15 Gln-tRNA(Gln) + 20 Gly-tRNA(Gly) + 11 Lys-tRNA(Lys) + 9 Phe-tRNA(Phe) + 16 Pro-tRNA(Pro) + 14 Ser-tRNA(Ser) + 16 Thr-tRNA(Thr) + 15 Asp-tRNA(Asp) + 20 s_0428 + 23 s_0748 -> 1090 H+ + 545 ADP + 1090 phosphate + 545 GDP + 19 tRNA(Val), cytoplasmic + 18 tRNA(Ile), cytoplasmic + 21 tRNA(Leu), cytoplasmic + 5 tRNA(Trp), cytoplasmic + 4 tRNA(Met), cytoplasmic + 3 tRNA(Cys), cytoplasmic + 13 tRNA(His), cytoplasmic + 9 tRNA(Tyr), cytoplasmic + 15 tRNA(Ala), cytoplasmic + 6 tRNA(Asn), cytoplasmic + 15 tRNA(Gln), cytoplasmic + 20 tRNA(Gly), cytoplasmic + 11 tRNA(Lys), cytoplasmic + 9 tRNA(Phe), cytoplasmic + 16 tRNA(Pro), cytoplasmic + 14 tRNA(Ser), cytoplasmic + 16 tRNA(Thr), cytoplasmic + 15 tRNA(Asp), cytoplasmic + KLMA 60019 peptide + 20 s_1583 + 23 s_1591  (cytoplasm)

15447. r_KLMA_60024_peptide_translation
   475 ATP + 950 H2O + 475 GTP + 23 Val-tRNA(Val) + 12 Ile-tRNA(Ile) + 18 Leu-tRNA(Leu) + 2 Trp-tRNA(Trp) + 13 Met-tRNA(Met) + 6 Cys-tRNA(Cys) + 6 His-tRNA(His) + 3 Tyr-tRNA(Tyr) + 19 Ala-tRNA(Ala) + 7 Asn-tRNA(Asn) + 7 Gln-tRNA(Gln) + 18 Gly-tRNA(Gly) + 20 Lys-tRNA(Lys) + 12 Phe-tRNA(Phe) + 14 Pro-tRNA(Pro) + 12 Ser-tRNA(Ser) + 7 Thr-tRNA(Thr) + 19 Asp-tRNA(Asp) + 5 s_0428 + 14 s_0748 -> 950 H+ + 475 ADP + 950 phosphate + 475 GDP + 23 tRNA(Val), cytoplasmic + 12 tRNA(Ile), cytoplasmic + 18 tRNA(Leu), cytoplasmic + 2 tRNA(Trp), cytoplasmic + 13 tRNA(Met), cytoplasmic + 6 tRNA(Cys), cytoplasmic + 6 tRNA(His), cytoplasmic + 3 tRNA(Tyr), cytoplasmic + 19 tRNA(Ala), cytoplasmic + 7 tRNA(Asn), cytoplasmic + 7 tRNA(Gln), cytoplasmic + 18 tRNA(Gly), cytoplasmic + 20 tRNA(Lys), cytoplasmic + 12 tRNA(Phe), cytoplasmic + 14 tRNA(Pro), cytoplasmic + 12 tRNA(Ser), cytoplasmic + 7 tRNA(Thr), cytoplasmic + 19 tRNA(Asp), cytoplasmic + KLMA 60024 peptide + 5 s_1583 + 14 s_1591  (cytoplasm)

15448. r_KLMA_60029_peptide_translation
   933 ATP + 1866 H2O + 933 GTP + 31 Val-tRNA(Val) + 33 Ile-tRNA(Ile) + 46 Leu-tRNA(Leu) + 8 Trp-tRNA(Trp) + 14 Met-tRNA(Met) + 16 Cys-tRNA(Cys) + 10 His-tRNA(His) + 14 Tyr-tRNA(Tyr) + 22 Ala-tRNA(Ala) + 26 Asn-tRNA(Asn) + 15 Gln-tRNA(Gln) + 24 Gly-tRNA(Gly) + 36 Lys-tRNA(Lys) + 19 Phe-tRNA(Phe) + 16 Pro-tRNA(Pro) + 29 Ser-tRNA(Ser) + 22 Thr-tRNA(Thr) + 25 Asp-tRNA(Asp) + 23 s_0428 + 37 s_0748 -> 1866 H+ + 933 ADP + 1866 phosphate + 933 GDP + 31 tRNA(Val), cytoplasmic + 33 tRNA(Ile), cytoplasmic + 46 tRNA(Leu), cytoplasmic + 8 tRNA(Trp), cytoplasmic + 14 tRNA(Met), cytoplasmic + 16 tRNA(Cys), cytoplasmic + 10 tRNA(His), cytoplasmic + 14 tRNA(Tyr), cytoplasmic + 22 tRNA(Ala), cytoplasmic + 26 tRNA(Asn), cytoplasmic + 15 tRNA(Gln), cytoplasmic + 24 tRNA(Gly), cytoplasmic + 36 tRNA(Lys), cytoplasmic + 19 tRNA(Phe), cytoplasmic + 16 tRNA(Pro), cytoplasmic + 29 tRNA(Ser), cytoplasmic + 22 tRNA(Thr), cytoplasmic + 25 tRNA(Asp), cytoplasmic + KLMA 60029 peptide + 23 s_1583 + 37 s_1591  (cytoplasm)

15449. r_KLMA_60032_peptide_translation
   603 ATP + 1206 H2O + 603 GTP + 20 Val-tRNA(Val) + 24 Ile-tRNA(Ile) + 28 Leu-tRNA(Leu) + 4 Trp-tRNA(Trp) + 7 Met-tRNA(Met) + 4 Cys-tRNA(Cys) + 8 His-tRNA(His) + 5 Tyr-tRNA(Tyr) + 20 Ala-tRNA(Ala) + 11 Asn-tRNA(Asn) + 12 Gln-tRNA(Gln) + 19 Gly-tRNA(Gly) + 20 Lys-tRNA(Lys) + 10 Phe-tRNA(Phe) + 17 Pro-tRNA(Pro) + 31 Ser-tRNA(Ser) + 10 Thr-tRNA(Thr) + 21 Asp-tRNA(Asp) + 14 s_0428 + 16 s_0748 -> 1206 H+ + 603 ADP + 1206 phosphate + 603 GDP + 20 tRNA(Val), cytoplasmic + 24 tRNA(Ile), cytoplasmic + 28 tRNA(Leu), cytoplasmic + 4 tRNA(Trp), cytoplasmic + 7 tRNA(Met), cytoplasmic + 4 tRNA(Cys), cytoplasmic + 8 tRNA(His), cytoplasmic + 5 tRNA(Tyr), cytoplasmic + 20 tRNA(Ala), cytoplasmic + 11 tRNA(Asn), cytoplasmic + 12 tRNA(Gln), cytoplasmic + 19 tRNA(Gly), cytoplasmic + 20 tRNA(Lys), cytoplasmic + 10 tRNA(Phe), cytoplasmic + 17 tRNA(Pro), cytoplasmic + 31 tRNA(Ser), cytoplasmic + 10 tRNA(Thr), cytoplasmic + 21 tRNA(Asp), cytoplasmic + KLMA 60032 peptide + 14 s_1583 + 16 s_1591  (cytoplasm)

15450. r_KLMA_60036_peptide_translation
   2061 ATP + 4122 H2O + 2061 GTP + 48 Val-tRNA(Val) + 66 Ile-tRNA(Ile) + 93 Leu-tRNA(Leu) + 13 Trp-tRNA(Trp) + 34 Met-tRNA(Met) + 5 Cys-tRNA(Cys) + 28 His-tRNA(His) + 33 Tyr-tRNA(Tyr) + 51 Ala-tRNA(Ala) + 64 Asn-tRNA(Asn) + 33 Gln-tRNA(Gln) + 62 Gly-tRNA(Gly) + 40 Lys-tRNA(Lys) + 56 Phe-tRNA(Phe) + 42 Pro-tRNA(Pro) + 129 Ser-tRNA(Ser) + 52 Thr-tRNA(Thr) + 62 Asp-tRNA(Asp) + 71 s_0428 + 48 s_0748 -> 4122 H+ + 2061 ADP + 4122 phosphate + 2061 GDP + 48 tRNA(Val), cytoplasmic + 66 tRNA(Ile), cytoplasmic + 93 tRNA(Leu), cytoplasmic + 13 tRNA(Trp), cytoplasmic + 34 tRNA(Met), cytoplasmic + 5 tRNA(Cys), cytoplasmic + 28 tRNA(His), cytoplasmic + 33 tRNA(Tyr), cytoplasmic + 51 tRNA(Ala), cytoplasmic + 64 tRNA(Asn), cytoplasmic + 33 tRNA(Gln), cytoplasmic + 62 tRNA(Gly), cytoplasmic + 40 tRNA(Lys), cytoplasmic + 56 tRNA(Phe), cytoplasmic + 42 tRNA(Pro), cytoplasmic + 129 tRNA(Ser), cytoplasmic + 52 tRNA(Thr), cytoplasmic + 62 tRNA(Asp), cytoplasmic + KLMA 60036 peptide + 71 s_1583 + 48 s_1591  (cytoplasm)

15451. r_KLMA_60037_peptide_translation
   4459 ATP + 8918 H2O + 4459 GTP + 183 Val-tRNA(Val) + 146 Ile-tRNA(Ile) + 210 Leu-tRNA(Leu) + 15 Trp-tRNA(Trp) + 47 Met-tRNA(Met) + 23 Cys-tRNA(Cys) + 40 His-tRNA(His) + 79 Tyr-tRNA(Tyr) + 165 Ala-tRNA(Ala) + 118 Asn-tRNA(Asn) + 63 Gln-tRNA(Gln) + 132 Gly-tRNA(Gly) + 125 Lys-tRNA(Lys) + 90 Phe-tRNA(Phe) + 109 Pro-tRNA(Pro) + 172 Ser-tRNA(Ser) + 133 Thr-tRNA(Thr) + 112 Asp-tRNA(Asp) + 103 s_0428 + 164 s_0748 -> 8918 H+ + 4459 ADP + 8918 phosphate + 4459 GDP + 183 tRNA(Val), cytoplasmic + 146 tRNA(Ile), cytoplasmic + 210 tRNA(Leu), cytoplasmic + 15 tRNA(Trp), cytoplasmic + 47 tRNA(Met), cytoplasmic + 23 tRNA(Cys), cytoplasmic + 40 tRNA(His), cytoplasmic + 79 tRNA(Tyr), cytoplasmic + 165 tRNA(Ala), cytoplasmic + 118 tRNA(Asn), cytoplasmic + 63 tRNA(Gln), cytoplasmic + 132 tRNA(Gly), cytoplasmic + 125 tRNA(Lys), cytoplasmic + 90 tRNA(Phe), cytoplasmic + 109 tRNA(Pro), cytoplasmic + 172 tRNA(Ser), cytoplasmic + 133 tRNA(Thr), cytoplasmic + 112 tRNA(Asp), cytoplasmic + KLMA 60037 peptide + 103 s_1583 + 164 s_1591  (cytoplasm)

15452. r_KLMA_60040_peptide_translation
   839 ATP + 1678 H2O + 839 GTP + 25 Val-tRNA(Val) + 32 Ile-tRNA(Ile) + 46 Leu-tRNA(Leu) + 14 Trp-tRNA(Trp) + 13 Met-tRNA(Met) + 10 Cys-tRNA(Cys) + 6 His-tRNA(His) + 29 Tyr-tRNA(Tyr) + 20 Ala-tRNA(Ala) + 17 Asn-tRNA(Asn) + 13 Gln-tRNA(Gln) + 24 Gly-tRNA(Gly) + 15 Lys-tRNA(Lys) + 20 Phe-tRNA(Phe) + 18 Pro-tRNA(Pro) + 38 Ser-tRNA(Ser) + 14 Thr-tRNA(Thr) + 21 Asp-tRNA(Asp) + 25 s_0428 + 19 s_0748 -> 1678 H+ + 839 ADP + 1678 phosphate + 839 GDP + 25 tRNA(Val), cytoplasmic + 32 tRNA(Ile), cytoplasmic + 46 tRNA(Leu), cytoplasmic + 14 tRNA(Trp), cytoplasmic + 13 tRNA(Met), cytoplasmic + 10 tRNA(Cys), cytoplasmic + 6 tRNA(His), cytoplasmic + 29 tRNA(Tyr), cytoplasmic + 20 tRNA(Ala), cytoplasmic + 17 tRNA(Asn), cytoplasmic + 13 tRNA(Gln), cytoplasmic + 24 tRNA(Gly), cytoplasmic + 15 tRNA(Lys), cytoplasmic + 20 tRNA(Phe), cytoplasmic + 18 tRNA(Pro), cytoplasmic + 38 tRNA(Ser), cytoplasmic + 14 tRNA(Thr), cytoplasmic + 21 tRNA(Asp), cytoplasmic + KLMA 60040 peptide + 25 s_1583 + 19 s_1591  (cytoplasm)

15453. r_KLMA_60041_peptide_translation
   695 ATP + 1390 H2O + 695 GTP + 16 Val-tRNA(Val) + 22 Ile-tRNA(Ile) + 24 Leu-tRNA(Leu) + 7 Trp-tRNA(Trp) + 13 Met-tRNA(Met) + 5 Cys-tRNA(Cys) + 7 His-tRNA(His) + 11 Tyr-tRNA(Tyr) + 53 Ala-tRNA(Ala) + 13 Asn-tRNA(Asn) + 16 Gln-tRNA(Gln) + 18 Gly-tRNA(Gly) + 16 Lys-tRNA(Lys) + 16 Phe-tRNA(Phe) + 17 Pro-tRNA(Pro) + 32 Ser-tRNA(Ser) + 22 Thr-tRNA(Thr) + 13 Asp-tRNA(Asp) + 12 s_0428 + 14 s_0748 -> 1390 H+ + 695 ADP + 1390 phosphate + 695 GDP + 16 tRNA(Val), cytoplasmic + 22 tRNA(Ile), cytoplasmic + 24 tRNA(Leu), cytoplasmic + 7 tRNA(Trp), cytoplasmic + 13 tRNA(Met), cytoplasmic + 5 tRNA(Cys), cytoplasmic + 7 tRNA(His), cytoplasmic + 11 tRNA(Tyr), cytoplasmic + 53 tRNA(Ala), cytoplasmic + 13 tRNA(Asn), cytoplasmic + 16 tRNA(Gln), cytoplasmic + 18 tRNA(Gly), cytoplasmic + 16 tRNA(Lys), cytoplasmic + 16 tRNA(Phe), cytoplasmic + 17 tRNA(Pro), cytoplasmic + 32 tRNA(Ser), cytoplasmic + 22 tRNA(Thr), cytoplasmic + 13 tRNA(Asp), cytoplasmic + KLMA 60041 peptide + 12 s_1583 + 14 s_1591  (cytoplasm)

15454. r_KLMA_60055_peptide_translation
   1021 ATP + 2042 H2O + 1021 GTP + 33 Val-tRNA(Val) + 59 Ile-tRNA(Ile) + 57 Leu-tRNA(Leu) + 18 Trp-tRNA(Trp) + 22 Met-tRNA(Met) + 11 Cys-tRNA(Cys) + 13 His-tRNA(His) + 27 Tyr-tRNA(Tyr) + 17 Ala-tRNA(Ala) + 24 Asn-tRNA(Asn) + 12 Gln-tRNA(Gln) + 19 Gly-tRNA(Gly) + 19 Lys-tRNA(Lys) + 48 Phe-tRNA(Phe) + 29 Pro-tRNA(Pro) + 21 Ser-tRNA(Ser) + 27 Thr-tRNA(Thr) + 9 Asp-tRNA(Asp) + 21 s_0428 + 24 s_0748 -> 2042 H+ + 1021 ADP + 2042 phosphate + 1021 GDP + 33 tRNA(Val), cytoplasmic + 59 tRNA(Ile), cytoplasmic + 57 tRNA(Leu), cytoplasmic + 18 tRNA(Trp), cytoplasmic + 22 tRNA(Met), cytoplasmic + 11 tRNA(Cys), cytoplasmic + 13 tRNA(His), cytoplasmic + 27 tRNA(Tyr), cytoplasmic + 17 tRNA(Ala), cytoplasmic + 24 tRNA(Asn), cytoplasmic + 12 tRNA(Gln), cytoplasmic + 19 tRNA(Gly), cytoplasmic + 19 tRNA(Lys), cytoplasmic + 48 tRNA(Phe), cytoplasmic + 29 tRNA(Pro), cytoplasmic + 21 tRNA(Ser), cytoplasmic + 27 tRNA(Thr), cytoplasmic + 9 tRNA(Asp), cytoplasmic + KLMA 60055 peptide + 21 s_1583 + 24 s_1591  (cytoplasm)

15455. r_KLMA_60067_peptide_translation
   1241 ATP + 2482 H2O + 1241 GTP + 50 Val-tRNA(Val) + 45 Ile-tRNA(Ile) + 88 Leu-tRNA(Leu) + 5 Trp-tRNA(Trp) + 17 Met-tRNA(Met) + 8 Cys-tRNA(Cys) + 14 His-tRNA(His) + 32 Tyr-tRNA(Tyr) + 18 Ala-tRNA(Ala) + 30 Asn-tRNA(Asn) + 21 Gln-tRNA(Gln) + 23 Gly-tRNA(Gly) + 32 Lys-tRNA(Lys) + 34 Phe-tRNA(Phe) + 26 Pro-tRNA(Pro) + 48 Ser-tRNA(Ser) + 31 Thr-tRNA(Thr) + 23 Asp-tRNA(Asp) + 42 s_0428 + 33 s_0748 -> 2482 H+ + 1241 ADP + 2482 phosphate + 1241 GDP + 50 tRNA(Val), cytoplasmic + 45 tRNA(Ile), cytoplasmic + 88 tRNA(Leu), cytoplasmic + 5 tRNA(Trp), cytoplasmic + 17 tRNA(Met), cytoplasmic + 8 tRNA(Cys), cytoplasmic + 14 tRNA(His), cytoplasmic + 32 tRNA(Tyr), cytoplasmic + 18 tRNA(Ala), cytoplasmic + 30 tRNA(Asn), cytoplasmic + 21 tRNA(Gln), cytoplasmic + 23 tRNA(Gly), cytoplasmic + 32 tRNA(Lys), cytoplasmic + 34 tRNA(Phe), cytoplasmic + 26 tRNA(Pro), cytoplasmic + 48 tRNA(Ser), cytoplasmic + 31 tRNA(Thr), cytoplasmic + 23 tRNA(Asp), cytoplasmic + KLMA 60067 peptide + 42 s_1583 + 33 s_1591  (cytoplasm)

15456. r_KLMA_60070_peptide_translation
   1443 ATP + 2886 H2O + 1443 GTP + 51 Val-tRNA(Val) + 43 Ile-tRNA(Ile) + 85 Leu-tRNA(Leu) + 16 Trp-tRNA(Trp) + 21 Met-tRNA(Met) + 9 Cys-tRNA(Cys) + 28 His-tRNA(His) + 22 Tyr-tRNA(Tyr) + 30 Ala-tRNA(Ala) + 31 Asn-tRNA(Asn) + 28 Gln-tRNA(Gln) + 30 Gly-tRNA(Gly) + 42 Lys-tRNA(Lys) + 38 Phe-tRNA(Phe) + 46 Pro-tRNA(Pro) + 64 Ser-tRNA(Ser) + 42 Thr-tRNA(Thr) + 32 Asp-tRNA(Asp) + 38 s_0428 + 25 s_0748 -> 2886 H+ + 1443 ADP + 2886 phosphate + 1443 GDP + 51 tRNA(Val), cytoplasmic + 43 tRNA(Ile), cytoplasmic + 85 tRNA(Leu), cytoplasmic + 16 tRNA(Trp), cytoplasmic + 21 tRNA(Met), cytoplasmic + 9 tRNA(Cys), cytoplasmic + 28 tRNA(His), cytoplasmic + 22 tRNA(Tyr), cytoplasmic + 30 tRNA(Ala), cytoplasmic + 31 tRNA(Asn), cytoplasmic + 28 tRNA(Gln), cytoplasmic + 30 tRNA(Gly), cytoplasmic + 42 tRNA(Lys), cytoplasmic + 38 tRNA(Phe), cytoplasmic + 46 tRNA(Pro), cytoplasmic + 64 tRNA(Ser), cytoplasmic + 42 tRNA(Thr), cytoplasmic + 32 tRNA(Asp), cytoplasmic + KLMA 60070 peptide + 38 s_1583 + 25 s_1591  (cytoplasm)

15457. r_KLMA_60073_peptide_translation
   1211 ATP + 2422 H2O + 1211 GTP + 42 Val-tRNA(Val) + 38 Ile-tRNA(Ile) + 64 Leu-tRNA(Leu) + 15 Trp-tRNA(Trp) + 19 Met-tRNA(Met) + 9 Cys-tRNA(Cys) + 12 His-tRNA(His) + 21 Tyr-tRNA(Tyr) + 53 Ala-tRNA(Ala) + 21 Asn-tRNA(Asn) + 17 Gln-tRNA(Gln) + 44 Gly-tRNA(Gly) + 32 Lys-tRNA(Lys) + 38 Phe-tRNA(Phe) + 24 Pro-tRNA(Pro) + 50 Ser-tRNA(Ser) + 27 Thr-tRNA(Thr) + 24 Asp-tRNA(Asp) + 21 s_0428 + 34 s_0748 -> 2422 H+ + 1211 ADP + 2422 phosphate + 1211 GDP + 42 tRNA(Val), cytoplasmic + 38 tRNA(Ile), cytoplasmic + 64 tRNA(Leu), cytoplasmic + 15 tRNA(Trp), cytoplasmic + 19 tRNA(Met), cytoplasmic + 9 tRNA(Cys), cytoplasmic + 12 tRNA(His), cytoplasmic + 21 tRNA(Tyr), cytoplasmic + 53 tRNA(Ala), cytoplasmic + 21 tRNA(Asn), cytoplasmic + 17 tRNA(Gln), cytoplasmic + 44 tRNA(Gly), cytoplasmic + 32 tRNA(Lys), cytoplasmic + 38 tRNA(Phe), cytoplasmic + 24 tRNA(Pro), cytoplasmic + 50 tRNA(Ser), cytoplasmic + 27 tRNA(Thr), cytoplasmic + 24 tRNA(Asp), cytoplasmic + KLMA 60073 peptide + 21 s_1583 + 34 s_1591  (cytoplasm)